A KEGG organism pathway
Organism: Serratia sp. AS13 (Prokaryotes > Bacteria > Enterobacteria > Serratia)
Projected from a reference pathway through KEGG orthologs, so not all of it need apply to this organism.

[Reaction sequence 1 (genes listed for only part of it)]
1. Pyruvate => (R)-2-Methylmalate. Reaction R07399. No gene is listed for this step.
2. (R)-2-Methylmalate <=> 2-Methylmaleate. (R)-2-Methylmalate <=> 2-Methylmaleate + H2O (R03896, EC 4.2.1.35). Catalysed by 3-isopropylmalate/(R)-2-methylmalate dehydratase large subunit: SerAS13_0677; 3-isopropylmalate/(R)-2-methylmalate dehydratase small subunit: SerAS13_0676.
3. 2-Methylmaleate <=> D-erythro-3-Methylmalate. 2-Methylmaleate + H2O <=> D-erythro-3-Methylmalate (R03898, EC 4.2.1.35). Catalysed by 3-isopropylmalate/(R)-2-methylmalate dehydratase large subunit: SerAS13_0677; 3-isopropylmalate/(R)-2-methylmalate dehydratase small subunit: SerAS13_0676.
4. D-erythro-3-Methylmalate <=> 2-Oxobutanoate. 2-Oxobutanoate + CO2 + NADH + H+ <=> D-erythro-3-Methylmalate + NAD+ (R00994, EC 1.1.1.85). Catalysed by 3-isopropylmalate dehydrogenase: SerAS13_0678.

[Further reactions]
Pyruvate => (S)-2-Acetolactate. (S)-2-Acetolactate + CO2 <=> 2 Pyruvate (R00226, EC 2.2.1.6). Catalysed by acetolactate synthase I/II/III large subunit: SerAS13_0668, SerAS13_0682, SerAS13_3493, SerAS13_3627, SerAS13_4163, SerAS13_4854; acetolactate synthase I/III small subunit: SerAS13_0667, SerAS13_0683; acetolactate synthase II small subunit: SerAS13_4853.
(S)-2-Acetolactate => (R)-Acetoin. (S)-2-Acetolactate <=> (R)-Acetoin + CO2 (R02948, EC 4.1.1.5). Catalysed by acetolactate decarboxylase: SerAS13_3628.
Itaconate <=> Itaconyl-CoA. ATP + Itaconate + CoA <=> ADP + Orthophosphate + Itaconyl-CoA (R02404, EC 6.2.1.5). Catalysed by succinyl-CoA synthetase alpha subunit: SerAS13_1242; succinyl-CoA synthetase beta subunit: SerAS13_1241.

This pathway is C5-Branched dibasic acid metabolism - Serratia sp. AS13.
KEGG pathway sra00660
Class: Metabolism > Carbohydrate metabolism
